Propanoate metabolism in Bacteroides xylanisolvens
Subsystem of . (ModelSEED/MicrobiomeNotebooks), a genome-scale metabolic model of Bacteroides xylanisolvens. It holds 9 reactions and 10 genes.
The model file names no subsystems; reactions are grouped by the subsystem or pathway that their identifiers have in BiGG, VMH, KEGG or MetaCyc, so a group may be only a fragment of its pathway.

- H+ + D-methylmalonyl-CoA → CO2 + Propionyl-CoA in the cytosol. (S)-methylmalonyl-CoA carboxy-lyase (propanoyl-CoA-forming) (EC 4.1.1.41, 4.1.1.94, 7.2.4.3), encoded by MCKEEP_22590 and MCKEEP_22575.
- Phosphate + Propionyl-CoA ⇌ CoA + Propionyl phosphate in the cytosol. propanoyl-CoA:phosphate propanoyltransferase (EC 2.3.1.-, 2.3.1.222, 2.3.1.8), encoded by MCKEEP_08610.
- Formate + Propionyl-CoA → CoA + 2-Oxobutyrate in the cytosol. propanoyl-CoA:formate C-propanoyltransferase (EC 2.3.1.-, 2.3.1.54), no gene assigned.
- CoA + 2-Oxobutyrate + 2 Oxidizedferredoxin → CO2 + H+ + Propionyl-CoA + 2 Reducedferredoxin in the cytosol. 2-oxobutanoate:ferredoxin 2-oxidoreductase (CoA-propanoylating) (EC 1.2.7.1, 1.2.7.2), encoded by MCKEEP_22785.
- Glycerone-phosphate → Phosphate + 2-Oxopropanal in the cytosol. glycerone-phosphate phosphate-lyase (methylglyoxal-forming) (EC 4.2.3.3), encoded by MCKEEP_00035.
- NADPH + H+ + 2-Oxopropanal ⇌ NADP + Acetol in the cytosol. aldose reductase (methylglyoxal) (EC 1.1.1.-), encoded by MCKEEP_20060 and MCKEEP_21780.
- CoA + Propionyladenylate → AMP + H+ + Propionyl-CoA in the cytosol. Propionyladenylate:CoA propionyltransferase (EC 6.2.1.1, 6.2.1.17), encoded by MCKEEP_01430.
- NAD + 1,2-Propanediol ⇌ NADH + H+ + L-Lactaldehyde in the cytosol. Propane-1,2-diol:NAD+ oxidoreductase (EC 1.1.1.77), encoded by MCKEEP_01365.
- NADH + H+ + Propanal ⇌ NAD + Optal in the cytosol. Propane-1,3-diol:NAD+ 1-oxidoreductase (EC 1.1.1.1, 1.1.1.202), encoded by MCKEEP_11565 or MCKEEP_20060.